# Efferocytosis - Labrenzia sp. CP4
KEGG pathway lap04148
Organism: Labrenzia sp. CP4 (Prokaryotes > Bacteria > Alphaproteobacteria > Labrenzia)
Projected from a reference pathway through KEGG orthologs, so not all of it need apply to this organism.
Only part of this genome's gene assignments is listed here.
Class: Cellular Processes > Transport and catabolism

## Genes
- ACP90_07225: ubiquinol-cytochrome C reductase [K00411; EC 7.1.1.8]
- ACP90_00670: arginase [K01476; EC 3.5.3.1]
- ACP90_09105: ornithine decarboxylase [K01581; EC 4.1.1.17]
- ACP90_11495: ornithine decarboxylase [K01581; EC 4.1.1.17]
